One subsystem of Fusarium_graminearum_carvefungi (JorgeAEP/JorgeEspejel_MasterThesis), a genome-scale metabolic model of Fusarium graminearum: 9 reactions and 8 genes.
The model file names no subsystems; reactions are grouped by the subsystem or pathway that their identifiers have in BiGG, VMH, KEGG or MetaCyc, so a group may be only a fragment of its pathway.

- 2 5-amino-4-oxopentanoate + H+ => 2 H2O + porphobilinogen(1-) in the cytosol. 5-aminolevulinate hydro-lyase (adding 5-aminolevulinate and cyclizing porphobilinogen-forming) (4.2.1.24, encoded by XP_011319012.1. KEGG R00036.
- H2O + 4 porphobilinogen(1-) => hydroxymethylbilane + 4 ammonium in the cytosol. porphobilinogen:(4-[2-carboxyethyl]-3-[carboxymethyl]pyrrol-2-yl)methyltransferase (hydrolysing) (2.5.1.61), encoded by XP_011328833.1. KEGG R00084.
- hydroxymethylbilane => H2O + uroporphyrinogen III(8-) in the cytosol. Hydroxymethylbilane hydro-lyase(cyclizing) (4.2.1.75), encoded by FGSG_06387. KEGG R03165.
- 2 S-adenosyl-L-methionine zwitterion + uroporphyrinogen III(8-) => 2 S-adenosyl-L-homocysteine zwitterion + dihydrosirohydrochlorin + 4 H+ in the cytosol. S-adenosyl-L-methionine:uroporphyrin-III C-methyltransferase (2.1.1.107), encoded by FGSG_09448. KEGG R03194.
- dihydrosirohydrochlorin + NAD(1-) => H+ + NADH(2-) + sirohydrochlorin(8-) in the cytosol. S-Adenosyl-L-methionine:uroporphyrin-III C-methyltransferase (1.3.1.76), encoded by FGSG_04222. KEGG R03947.
- iron(2+) + sirohydrochlorin(8-) => 2 H+ + siroheme(8-) in the cytosol. S-Adenosyl-L-methionine:uroporphyrin-III C-methyltransferase (4.99.1.4), encoded by FGSG_04222. KEGG R02864.
- 4 H+ + uroporphyrinogen III(8-) => 4 CO2 + coproporphyrinogen III(4-) in the cytosol. Uroporphyrinogen-III carboxy-lyase (4.1.1.37), encoded by XP_011317152.1. KEGG R03197.
- coproporphyrinogen III(4-) + 2 H+ + dioxygen => 2 CO2 + 2 H2O + protoporphyrinogen(2-) in the cytosol. Coproporphyrinogen:oxygen oxidoreductase(decarboxylating) (1.3.3.3), encoded by XP_011325669.1. KEGG R03220.
- ATP(4-) + L-glutamate + tRNA(Glu) => AMP(2-) + Glu-tRNA(Glu) + diphosphate(3-) in the cytosol. L-glutamate:tRNA(Glu) ligase (AMP-forming) (6.1.1.17|6.1.1.24), encoded by FGSG_13130. KEGG R05578.

Genes: FGSG_04222, XP_011325669.1, FGSG_09448, XP_011328833.1, XP_011317152.1, XP_011319012.1, FGSG_06387, FGSG_13130

Subsystem: Porphyrin and chlorophyll metabolism